# De Novo Triacylglycerol Biosynthesis TG(16:1(9Z)/18:1(9Z)/20:4(5Z,8Z,11Z,14Z)) (SMP0096019, PW097042)

Organism: Drosophila melanogaster
Category: Metabolic

## Description
A triglyceride (TG, triacylglycerol, TAG, or triacylglyceride) is an ester derived from glycerol and three fatty acids. Triglycerides are the main constituents of body fat in humans and other animals, as well as vegetable fat (Wikipedia). De novo biosynthesis of triglycerides is also known as the phosphatidic acid pathway. All membrane-localized enzymes are coloured dark green in the image. First, dihydroxyacetone phosphate (or glycerone phosphate) from glycolysis is used by the cytoplasmic enzyme glycerol-3-phosphate dehydrogenase [NAD(+)] to synthesize sn-glycerol 3-phosphate. Second, the mitochondrial outer membrane enzyme glycerol-3-phosphate acyltransferase esterifies an acyl-group to the sn-1 position of sn-glycerol 3-phosphate to form 1-acyl-sn-glycerol 3-phosphate (lysophosphatidic acid or LPA). The next three steps are localized to the endoplasmic reticulum membrane. The enzyme 1-acyl-sn-glycerol-3-phosphate acyltransferase converts LPA into phosphatidic acid (1,2-diacyl-sn-glycerol 3-phosphate) by esterifying an acyl-group to the sn-2 position of the glycerol backbone. Next, phosphatidate phosphatase catalyzes the conversion of phosphatidic acid into diacylglycerol. Last, the enzyme diacylglycerol O-acyltransferase synthesizes triacylglycerol from diacylglycerol and a fatty acyl-CoA.

## Reactions
1. NADH + Dihydroxyacetone phosphate + Hydrogen Ion => NAD + Glycerol 3-phosphate; catalyst: Glycerol-3-phosphate dehydrogenase [NAD(+)], cytoplasmic (Gpdh)
2. Palmitoleyl-CoA + Glycerol 3-phosphate => Coenzyme A + LPA(16:1(9Z)/0:0); catalyst: BcDNA.GH07066 (mino)
3. Transport: LPA(16:1(9Z)/0:0) [Mitochondrial Outer Membrane] => LPA(16:1(9Z)/0:0) [Endoplasmic Reticulum Membrane]
4. LPA(16:1(9Z)/0:0) + Oleoyl-CoA => PA(16:1(9Z)/18:1(9Z)) + Coenzyme A; catalyst: 1-acyl-sn-glycerol-3-phosphate acyltransferase (Agpat1)
5. PA(16:1(9Z)/18:1(9Z)) + Water => DG(16:1(9Z)/18:1(9Z)/0:0) + Phosphate; catalyst: Phosphatidate phosphatase (wun)
6. Arachidonyl-CoA + DG(16:1(9Z)/18:1(9Z)/0:0) => Coenzyme A + TG(16:1(9Z)/18:1(9Z)/20:4(5Z,8Z,11Z,14Z))[iso6]; catalyst: O-acyltransferase (CG8112)

## Linked pathways
Glycolysis via Dihydroxyacetone phosphate

## Proteins
Putative phosphatidate phosphatase (wun, Q9V576); BcDNA.GH07066 (mino, Q9Y137); O-acyltransferase (CG8112, Q8MYW9); 1-acyl-sn-glycerol-3-phosphate acyltransferase (Agpat1, Q9VYJ4); Glycerol-3-phosphate dehydrogenase [NAD(+)], cytoplasmic (Gpdh, Q9VML0)

## Metabolites
Arachidonyl-CoA; Coenzyme A; DG(16:1(9Z)/18:1(9Z)/0:0); Dihydroxyacetone phosphate; Glycerol 3-phosphate; Hydrogen Ion; LPA(16:1(9Z)/0:0); NAD; NADH; Oleoyl-CoA; PA(16:1(9Z)/18:1(9Z)); Palmitoleyl-CoA; Phosphate; TG(16:1(9Z)/18:1(9Z)/20:4(5Z,8Z,11Z,14Z))[iso6]; Water